C4 photosynthetic carbon assimilation cycle, NAD-ME type in an organism or community that the file does not name
Subsystem of DS_GAPFILLED (AmDeep/Metabolic-Modelling-Project), a genome-scale metabolic model of an organism or community that the file does not name. It holds 4 reactions.
The model file names no subsystems; reactions are grouped by the subsystem or pathway that their identifiers have in BiGG, VMH, KEGG or MetaCyc, so a group may be only a fragment of its pathway.

1. L-alanine transport via diffusion (extracellular to periplasm) (rxn08104_d0)
   L-Alanine [cytosol] <-> L-Alanine [d0]

2. L-aspartate transport via diffusion (extracellular to periplasm) (rxn08170_d0)
   L-Aspartate [cytosol] <-> L-Aspartate [d0]

3. L-aspartate transport via diffusion (extracellular to periplasm) (rxn08170_m0)
   L-Aspartate [cytosol] <-> L-Aspartate [m0]

4. L-aspartate transport via diffusion (extracellular to periplasm) (rxn08170_x0)
   L-Aspartate [cytosol] <-> L-Aspartate [compartment x0]